Phosphatidylcholine Biosynthesis PC(20:0/18:0) (SMP0014568, PW015439)

Organism: Homo sapiens
Category: Metabolic

Summary
Phosphatidylcholines (PC) are a class of phospholipids that incorporate a phosphocholine headgroup into a diacylglycerol backbone. They are the most abundant phospholipid in eukaryotic cell membranes and has both structural and signalling roles. In eukaryotes, there exist two phosphatidylcholine biosynthesis pathways: the Kennedy pathway and the methylation pathway. The Kennedy pathway begins with the direct phosphorylation of free choline into phosphocholine followed by conversion into CDP-choline and subsequently phosphatidylcholine. It is the major synthesis route in animals. The methylation pathway involves the 3 successive methylations of phosphatidylethanolamine to form phosphatidylcholine. The first reaction of the Kennedy pathway involves the cytosol-localized enzyme choline/ethanolamine kinase catalyzing the conversion of choline into phosphocholine. Second, choline-phosphate cytidylyltransferase, localized to the endoplasmic reticulum membrane, catalyzes the conversion of phosphocholine to CDP-choline. Last, choline/ethanolaminephosphotransferase catalyzes phosphatidylcholine biosynthesis from CDP-choline. It requires either magnesium or manganese ions as cofactors. A parallel Kennedy pathway forms phosphatidylethanolamine from ethanolamine - the only difference being a different enzyme, ethanolamine-phosphate cytidylyltransferase, catalyzing the second step. Phosphatidylethanolamine is also synthesized from phosphatidylserine in the mitochondrial membrane by phosphatidylserine decarboxylase. Phosphatidylethanolamine funnels into the methylation pathway in which phosphatidylethanolamine N-methyltransferase (PEMT) then catalyzes three sequential N-methylation steps to convert phosphatidylethanolamine to phosphatidylcholine. PEMT uses S-adenosyl-L-methionine as a methyl donor.

Reactions and transport
1. PS(20:0/18:0) => Carbon dioxide + PE(20:0/18:0); catalysed by Phosphatidylserine decarboxylase proenzyme (PISD)
2. S-Adenosylmethionine + PE(20:0/18:0) => S-Adenosylhomocysteine + PE-NMe(20:0/18:0); catalysed by Phosphatidylethanolamine N-methyltransferase (PEMT)
3. PE-NMe(20:0/18:0) + S-Adenosylmethionine => S-Adenosylhomocysteine + PE-NMe2(20:0/18:0); catalysed by Phosphatidylethanolamine N-methyltransferase (PEMT); EC 2.1.1.71
4. PE-NMe2(20:0/18:0) + S-Adenosylmethionine => S-Adenosylhomocysteine + PC(20:0/18:0); catalysed by Phosphatidylethanolamine N-methyltransferase (PEMT); EC 2.1.1.71
5. Ethanolamine + Adenosine triphosphate => Adenosine diphosphate + Hydrogen Ion + O-Phosphoethanolamine; catalysed by Choline kinase alpha (CHKA); EC 2.7.1.82
6. Cytidine triphosphate + O-Phosphoethanolamine => CDP-Ethanolamine + Pyrophosphate; catalysed by Ethanolamine-phosphate cytidylyltransferase (PCYT2); EC 2.7.7.14
7. DG(20:0/18:0/0:0) + CDP-Ethanolamine => Cytidine monophosphate + PE(20:0/18:0); catalysed by Choline/ethanolaminephosphotransferase 1 (CEPT1)
8. Choline + Adenosine triphosphate => Adenosine diphosphate + Phosphorylcholine; catalysed by Choline kinase alpha (CHKA)
9. Cytidine triphosphate + Phosphorylcholine => CDP-Choline + Pyrophosphate; catalysed by Choline-phosphate cytidylyltransferase A (PCYT1A); EC 2.7.7.15
10. DG(20:0/18:0/0:0) + CDP-Choline => Cytidine monophosphate + Hydrogen Ion + PC(20:0/18:0); catalysed by Choline/ethanolaminephosphotransferase 1 (CEPT1)

Proteins
Phosphatidylethanolamine N-methyltransferase (PEMT, Q9UBM1); Phosphatidylserine decarboxylase proenzyme (PISD, Q9UG56); Ethanolamine-phosphate cytidylyltransferase (PCYT2, Q99447); Choline/ethanolaminephosphotransferase 1 (CEPT1, Q9Y6K0); Choline kinase alpha (CHKA, P35790); Choline-phosphate cytidylyltransferase A (PCYT1A, P49585)

Metabolites
Adenosine diphosphate; Adenosine triphosphate; CDP-Choline; CDP-Ethanolamine; Carbon dioxide; Choline; Cytidine monophosphate; Cytidine triphosphate; DG(20:0/18:0/0:0); Ethanolamine; Hydrogen Ion; O-Phosphoethanolamine; PC(20:0/18:0); PE(20:0/18:0); PE-NMe(20:0/18:0); PE-NMe2(20:0/18:0); PS(20:0/18:0); Phosphorylcholine; Pyrophosphate; S-Adenosylhomocysteine; S-Adenosylmethionine

References
PMID 19915674, PMID 22791820, PMID 10893425, PMID 24387990, PMID 24387991, PMID 7918629, PMID 9083101, PMID 14702039